blankName (saracardoso/Metabolic_Models): Fatty acid activation (cytosolic)
Organism: Homo sapiens
67 reactions and 17 genes.

- AMP + butyryl-CoA + PPi <=> ATP + butyrate + CoA in the cytosol. MAR00156 (EC 6.2.1.2), encoded by ACSM3 or ACSM2B or ACSM1 or ACSM5 or ACSM2A or ACSM4. KEGG R01176; MetaNetX MNXR106508.
- AMP + pentanoyl-CoA + PPi <=> ATP + CoA + valeric acid in the cytosol. MAR00165 (EC 6.2.1.2), encoded by ACSM3 or ACSM2B or ACSM1 or ACSM5 or ACSM2A or ACSM4.
- AMP + hexanoyl-CoA + PPi <=> ATP + CoA + hexanoic acid in the cytosol. MAR00168 (EC 6.2.1.2), encoded by ACSM3 or ACSM2B or ACSM1 or ACSM5 or ACSM2A or ACSM4.
- AMP + heptanoyl-CoA + PPi => ATP + CoA + heptylic acid in the cytosol. MAR00171 (EC 6.2.1.2), encoded by ACSM3 or ACSM2B or ACSM1 or ACSM5 or ACSM2A or ACSM4. Closed in the default model.
- AMP + octanoyl-CoA + PPi <=> ATP + CoA + octanoic acid in the cytosol. MAR00174 (EC 6.2.1.2), encoded by ACSM3 or ACSM2B or ACSM1 or ACSM5 or ACSM2A or ACSM4.
- AMP + nonanoyl-CoA + PPi => ATP + CoA + nonanoic acid in the cytosol. MAR00177 (EC 6.2.1.2), encoded by ACSM3 or ACSM2B or ACSM1 or ACSM5 or ACSM2A or ACSM4. Closed in the default model.
- AMP + decanoyl-CoA + PPi <=> ATP + CoA + decanoic acid in the cytosol. MAR00180 (EC 6.2.1.2), encoded by ACSM3 or ACSM2B or ACSM1 or ACSM5 or ACSM2A or ACSM4.
- AMP + PPi + undecanoyl-CoA => ATP + CoA + undecylic acid in the cytosol. MAR00184 (EC 6.2.1.2), encoded by ACSM3 or ACSM2B or ACSM1 or ACSM5 or ACSM2A or ACSM4. Closed in the default model.
- AMP + lauroyl-CoA + PPi <=> ATP + CoA + lauric acid in the cytosol. MAR00188 (EC 6.2.1.3), encoded by ACSL4 or ACSBG1 or ACSL3 or ACSBG2 or SLC27A2 or ACSL1 or ACSL6 or ACSL5 or MEIKIN.
- AMP + PPi + tridecanoyl-CoA <=> ATP + CoA + tridecylic acid in the cytosol. MAR00192 (EC 6.2.1.3), encoded by ACSL4 or ACSBG1 or ACSL3 or ACSBG2 or SLC27A2 or ACSL1 or ACSL6 or ACSL5 or MEIKIN.
- AMP + myristoyl-CoA + PPi <=> ATP + CoA + myristic acid in the cytosol. MAR00196 (EC 6.2.1.3), encoded by ACSL4 or ACSBG1 or ACSL3 or ACSBG2 or SLC27A2 or ACSL1 or ACSL6 or ACSL5 or MEIKIN. MetaNetX MNXR99145.
- (9E)-tetradecenoic acid + ATP + CoA <=> (9E)-tetradecenoyl-CoA + AMP + PPi in the cytosol. MAR00200 (EC 6.2.1.3), encoded by ACSL4 or ACSBG1 or ACSL3 or ACSBG2 or SLC27A2 or ACSL1 or ACSL6 or ACSL5 or MEIKIN.
- (7Z)-tetradecenoic acid + ATP + CoA <=> (7Z)-tetradecenoyl-CoA + AMP + PPi in the cytosol. MAR00204 (EC 6.2.1.3), encoded by ACSL4 or ACSBG1 or ACSL3 or ACSBG2 or SLC27A2 or ACSL1 or ACSL6 or ACSL5 or MEIKIN.
- 5-tetradecenoyl-CoA + AMP + PPi => ATP + CoA + physeteric acid in the cytosol. MAR00209 (EC 6.2.1.3), encoded by ACSL4 or ACSBG1 or ACSL3 or ACSBG2 or SLC27A2 or ACSL1 or ACSL6 or ACSL5 or MEIKIN. Closed in the default model.
- AMP + pentadecanoyl-CoA + PPi <=> ATP + CoA + pentadecylic acid in the cytosol. MAR00213 (EC 6.2.1.3), encoded by ACSL4 or ACSBG1 or ACSL3 or ACSBG2 or SLC27A2 or ACSL1 or ACSL6 or ACSL5 or MEIKIN. MetaNetX MNXR99150.
- AMP + palmitoyl-CoA + PPi => ATP + CoA + palmitate in the cytosol. MAR00217 (EC 6.2.1.3), encoded by ACSL4 or ACSBG1 or ACSL3 or ACSBG2 or SLC27A2 or ACSL1 or ACSL6 or ACSL5 or MEIKIN. PMID 8584017, 10548543, 17379924, 17681178, 10548543. KEGG R01280; MetaNetX MNXR99153. Closed in the default model.
- AMP + palmitoleoyl-CoA + PPi => ATP + CoA + palmitolate in the cytosol. MAR00226 (EC 6.2.1.3), encoded by ACSL4 or ACSBG1 or ACSL3 or ACSBG2 or SLC27A2 or ACSL1 or ACSL6 or ACSL5 or MEIKIN. PMID 8584017, 9784915, 10479480. Closed in the default model.
- 7-hexadecenoyl-CoA + AMP + PPi => 7-palmitoleic acid + ATP + CoA in the cytosol. MAR00233 (EC 6.2.1.3), encoded by ACSL4 or ACSBG1 or ACSL3 or ACSBG2 or SLC27A2 or ACSL1 or ACSL6 or ACSL5 or MEIKIN. Closed in the default model.
- AMP + heptadecanoyl-CoA + PPi <=> ATP + CoA + margaric acid in the cytosol. MAR00237 (EC 6.2.1.3), encoded by ACSL4 or ACSBG1 or ACSL3 or ACSBG2 or SLC27A2 or ACSL1 or ACSL6 or ACSL5 or MEIKIN.
- (10Z)-heptadecenoic acid + ATP + CoA <=> (10Z)-heptadecenoyl-CoA + AMP + PPi in the cytosol. MAR00241 (EC 6.2.1.3), encoded by ACSL4 or ACSBG1 or ACSL3 or ACSBG2 or SLC27A2 or ACSL1 or ACSL6 or ACSL5 or MEIKIN.
- 9-heptadecenoyl-CoA + AMP + PPi <=> 9-heptadecylenic acid + ATP + CoA in the cytosol. MAR00245 (EC 6.2.1.3), encoded by ACSL4 or ACSBG1 or ACSL3 or ACSBG2 or SLC27A2 or ACSL1 or ACSL6 or ACSL5 or MEIKIN.
- AMP + PPi + stearoyl-CoA <=> ATP + CoA + stearate in the cytosol. MAR00249 (EC 6.2.1.3), encoded by ACSL4 or ACSBG1 or ACOT2 or ACSL3 or ACSBG2 or SLC27A2 or ACSL1 or ACSL6 or ACOT4 or ACSL5 or MEIKIN. PMID 8584017.
- (13Z)-octadecenoic acid + ATP + CoA <=> (13Z)-octadecenoyl-CoA + AMP + PPi in the cytosol. MAR00255 (EC 6.2.1.3), encoded by ACSL4 or ACSBG1 or ACSL3 or ACSBG2 or SLC27A2 or ACSL1 or ACSL6 or ACSL5 or MEIKIN.
- (13Z)-octadecenoyl-CoA + AMP + PPi <=> (7Z)-octadecenoic acid + ATP + CoA in the cytosol. MAR00271 (EC 6.2.1.3), encoded by ACSL4 or ACSBG1 or ACSL3 or ACSBG2 or SLC27A2 or ACSL1 or ACSL6 or ACSL5 or MEIKIN.
- AMP + cis-vaccenoyl-CoA + PPi <=> ATP + cis-vaccenic acid + CoA in the cytosol. MAR00259 (EC 6.2.1.3), encoded by ACSL4 or ACSBG1 or ACSL3 or ACSBG2 or SLC27A2 or ACSL1 or ACSL6 or ACSL5 or MEIKIN.
- ATP + CoA + oleate => AMP + oleoyl-CoA + PPi in the cytosol. MAR00263 (EC 6.2.1.3), encoded by ACSL4 or ACSBG1 or ACSL3 or ACSBG2 or SLC27A2 or ACSL1 or ACSL6 or ACSL5 or MEIKIN. PMID 8584017. MetaNetX MNXR99168.
- (9E)-octadecenoyl-CoA + AMP + PPi => ATP + CoA + elaidate in the cytosol. MAR00267 (EC 6.2.1.3), encoded by ACSL4 or ACSBG1 or ACSL3 or ACSBG2 or SLC27A2 or ACSL1 or ACSL6 or ACSL5 or MEIKIN. Closed in the default model.
- (6Z,9Z)-octadecadienoic acid + ATP + CoA <=> (6Z,9Z)-octadecadienoyl-CoA + AMP + PPi in the cytosol. MAR00275 (EC 6.2.1.3), encoded by ACSL4 or ACSBG1 or ACSL3 or ACSBG2 or SLC27A2 or ACSL1 or ACSL6 or ACSL5 or MEIKIN.
- AMP + nonadecanoyl-CoA + PPi <=> ATP + CoA + nonadecylic acid in the cytosol. MAR00279 (EC 6.2.1.3), encoded by ACSL4 or ACSBG1 or ACSL3 or ACSBG2 or SLC27A2 or ACSL1 or ACSL6 or ACSL5 or MEIKIN.
- AMP + eicosanoyl-CoA + PPi <=> ATP + CoA + eicosanoate in the cytosol. MAR00283 (EC 6.2.1.3), encoded by ACSL4 or ACSBG1 or ACSL3 or ACSBG2 or SLC27A2 or ACSL1 or ACSL6 or ACSL5 or MEIKIN. Rhea 46211, 46208; MetaNetX MNXR99181.
- (13Z)-eicosenoic acid + ATP + CoA <=> (13Z)-eicosenoyl-CoA + AMP + PPi in the cytosol. MAR00289 (EC 6.2.1.3), encoded by ACSL4 or ACSBG1 or ACSL3 or ACSBG2 or SLC27A2 or ACSL1 or ACSL6 or ACSL5 or MEIKIN.
- (11Z)-eicosenoyl-CoA + AMP + PPi <=> ATP + cis-gondoic acid + CoA in the cytosol. MAR00293 (EC 6.2.1.3), encoded by ACSL4 or ACSBG1 or ACSL3 or ACSBG2 or SLC27A2 or ACSL1 or ACSL6 or ACSL5 or MEIKIN.
- 9-eicosenoic acid + ATP + CoA <=> 9-eicosenoyl-CoA + AMP + PPi in the cytosol. MAR00297 (EC 6.2.1.3), encoded by ACSL4 or ACSBG1 or ACSL3 or ACSBG2 or SLC27A2 or ACSL1 or ACSL6 or ACSL5 or MEIKIN.
- (8Z,11Z)-eicosadienoyl-CoA + AMP + PPi <=> 8,11-eicosadienoic acid + ATP + CoA in the cytosol. MAR00301 (EC 6.2.1.3), encoded by ACSL4 or ACSBG1 or ACSL3 or ACSBG2 or SLC27A2 or ACSL1 or ACSL6 or ACSL5 or MEIKIN.
- (5Z,8Z,11Z)-eicosatrienoyl-CoA + AMP + PPi <=> ATP + CoA + mead acid in the cytosol. MAR00305 (EC 6.2.1.3), encoded by ACSL4 or ACSBG1 or ACSL3 or ACSBG2 or SLC27A2 or ACSL1 or ACSL6 or ACSL5 or MEIKIN.
- AMP + heneicosanoyl-CoA + PPi <=> ATP + CoA + henicosanoic acid in the cytosol. MAR00309 (EC 6.2.1.3), encoded by ACSL4 or ACSBG1 or ACSL3 or ACSBG2 or SLC27A2 or ACSL1 or ACSL6 or ACSL5 or MEIKIN.
- AMP + docosanoyl-CoA + PPi <=> ATP + behenic acid + CoA in the cytosol. MAR00313 (EC 6.2.1.3), encoded by ACSL4 or ACSBG1 or ACSL3 or ACSBG2 or SLC27A2 or ACSL1 or ACSL6 or ACSL5 or MEIKIN.
- (13Z)-docosenoyl-CoA + AMP + PPi <=> ATP + cis-erucic acid + CoA in the cytosol. MAR00319 (EC 6.2.1.3), encoded by ACSL4 or ACSBG1 or ACSL3 or ACSBG2 or SLC27A2 or ACSL1 or ACSL6 or ACSL5 or MEIKIN.
- (11Z)-docosenoyl-CoA + AMP + PPi <=> ATP + cis-cetoleic acid + CoA in the cytosol. MAR00323 (EC 6.2.1.3), encoded by ACSL4 or ACSBG1 or ACSL3 or ACSBG2 or SLC27A2 or ACSL1 or ACSL6 or ACSL5 or MEIKIN.
- AMP + PPi + tricosanoyl-CoA <=> ATP + CoA + tricosanoic acid in the cytosol. MAR00327 (EC 6.2.1.3), encoded by ACSL4 or ACSBG1 or ACSL3 or ACSBG2 or SLC27A2 or ACSL1 or ACSL6 or ACSL5 or MEIKIN.
- AMP + PPi + tetracosanoyl-CoA <=> ATP + CoA + lignocerate in the cytosol. MAR00331 (EC 6.2.1.3), encoded by ACSL4 or ACSBG1 or ACSL3 or ACSBG2 or SLC27A2 or ACSL1 or ACSL6 or ACSL5 or MEIKIN.
- (15Z)-tetracosenoyl-CoA + AMP + PPi <=> ATP + CoA + nervonic acid in the cytosol. MAR00337 (EC 6.2.1.3), encoded by ACSL4 or ACSBG1 or ACSL3 or ACSBG2 or SLC27A2 or ACSL1 or ACSL6 or ACSL5 or MEIKIN.
- AMP + hexacosanoyl-CoA + PPi <=> ATP + cerotic acid + CoA in the cytosol. MAR00341 (EC 6.2.1.3), encoded by ACSL4 or ACSBG1 or ACSL3 or ACSBG2 or SLC27A2 or ACSL1 or ACSL6 or ACSL5 or MEIKIN.
- AMP + hexacosenoyl-CoA + PPi <=> ATP + CoA + ximenic acid in the cytosol. MAR00345 (EC 6.2.1.3), encoded by ACSL4 or ACSBG1 or ACSL3 or ACSBG2 or SLC27A2 or ACSL1 or ACSL6 or ACSL5 or MEIKIN.
- AMP + linolenoyl-CoA + PPi <=> ATP + CoA + linolenate in the cytosol. MAR00349 (EC 6.2.1.3), encoded by ACSL4 or ACSBG1 or ACSL3 or ACSBG2 or SLC27A2 or ACSL1 or ACSL6 or ACSL5 or MEIKIN.
- (6Z,9Z,12Z,15Z)-octadecatetraenoyl-CoA + AMP + PPi <=> ATP + CoA + stearidonic acid in the cytosol. MAR00353 (EC 6.2.1.3), encoded by ACSL4 or ACSBG1 or ACSL3 or ACSBG2 or SLC27A2 or ACSL1 or ACSL6 or ACSL5 or MEIKIN.
- (8Z,11Z,14Z,17Z)-eicosatetraenoyl-CoA + AMP + PPi <=> ATP + CoA + omega-3-arachidonic acid in the cytosol. MAR00357 (EC 6.2.1.3), encoded by ACSL4 or ACSBG1 or ACSL3 or ACSBG2 or SLC27A2 or ACSL1 or ACSL6 or ACSL5 or MEIKIN.
- (5Z,8Z,11Z,14Z,17Z)-eicosapentaenoyl-CoA + AMP + PPi <=> ATP + CoA + EPA in the cytosol. MAR00361 (EC 6.2.1.3), encoded by ACSL4 or ACSBG1 or ACSL3 or ACSBG2 or SLC27A2 or ACSL1 or ACSL6 or ACSL5 or MEIKIN. PMID 10479480, 9784915, 10479480, 9784915.
- (7Z,10Z,13Z,16Z,19Z)-docosapentaenoyl-CoA + AMP + PPi <=> ATP + CoA + DPA in the cytosol. MAR00365 (EC 6.2.1.3), encoded by ACSL4 or ACSBG1 or ACSL3 or ACSBG2 or SLC27A2 or ACSL1 or ACSL6 or ACSL5 or MEIKIN.
- (9Z,12Z,15Z,18Z,21Z)-TPA + ATP + CoA <=> (9Z,12Z,15Z,18Z,21Z)-tetracosapentaenoyl-CoA + AMP + PPi in the cytosol. MAR00369 (EC 6.2.1.3), encoded by ACSL4 or ACSBG1 or ACSL3 or ACSBG2 or SLC27A2 or ACSL1 or ACSL6 or ACSL5 or MEIKIN.
- (6Z,9Z,12Z,15Z,18Z,21Z)-THA + ATP + CoA <=> (6Z,9Z,12Z,15Z,18Z,21Z)-tetracosahexaenoyl-CoA + AMP + PPi in the cytosol. MAR00373 (EC 6.2.1.3), encoded by ACSL4 or ACSBG1 or ACSL3 or ACSBG2 or SLC27A2 or ACSL1 or ACSL6 or ACSL5 or MEIKIN. PMID 9784915, 9784915.
- (4Z,7Z,10Z,13Z,16Z,19Z)-docosahexaenoyl-CoA + AMP + PPi <=> ATP + CoA + DHA in the cytosol. MAR00377 (EC 6.2.1.3), encoded by ACSL4 or ACSBG1 or ACSL3 or ACSBG2 or SLC27A2 or ACSL1 or ACSL6 or ACSL5 or MEIKIN.
- (11Z,14Z,17Z)-eicosatrienoic acid + ATP + CoA <=> (11Z,14Z,17Z)-eicosatrienoyl-CoA + AMP + PPi in the cytosol. MAR00381 (EC 6.2.1.3), encoded by ACSL4 or ACSBG1 or ACSL3 or ACSBG2 or SLC27A2 or ACSL1 or ACSL6 or ACSL5 or MEIKIN.
- 13,16,19-docosatrienoic acid + ATP + CoA <=> 13,16,19-docosatrienoyl-CoA + AMP + PPi in the cytosol. MAR00385 (EC 6.2.1.3), encoded by ACSL4 or ACSBG1 or ACSL3 or ACSBG2 or SLC27A2 or ACSL1 or ACSL6 or ACSL5 or MEIKIN.
- 10,13,16,19-docosatetraenoic acid + ATP + CoA <=> 10,13,16,19-docosatetraenoyl-CoA + AMP + PPi in the cytosol. MAR00389 (EC 6.2.1.3), encoded by ACSL4 or ACSBG1 or ACSL3 or ACSBG2 or SLC27A2 or ACSL1 or ACSL6 or ACSL5 or MEIKIN.
- 12,15,18,21-tetracosatetraenoic acid + ATP + CoA <=> 12,15,18,21-tetracosatetraenoyl-CoA + AMP + PPi in the cytosol. MAR00393 (EC 6.2.1.3), encoded by ACSL4 or ACSBG1 or ACSL3 or ACSBG2 or SLC27A2 or ACSL1 or ACSL6 or ACSL5 or MEIKIN.
- AMP + linoleoyl-CoA + PPi <=> ATP + CoA + linoleate in the cytosol. MAR00397 (EC 6.2.1.3), encoded by ACSL4 or ACSBG1 or ACSL3 or ACSBG2 or SLC27A2 or ACSL1 or ACSL6 or ACSL5 or MEIKIN. PMID 8584017. MetaNetX MNXR99175.
- AMP + gamma-linolenoyl-CoA + PPi <=> ATP + CoA + gamma-linolenate in the cytosol. MAR00401 (EC 6.2.1.3), encoded by ACSL4 or ACSBG1 or ACSL3 or ACSBG2 or SLC27A2 or ACSL1 or ACSL6 or ACSL5 or MEIKIN. PMID 8584017.
- AMP + dihomo-gamma-linolenoyl-CoA + PPi <=> ATP + CoA + dihomo-gamma-linolenate in the cytosol. MAR00405 (EC 6.2.1.3), encoded by ACSL4 or ACSBG1 or ACSL3 or ACSBG2 or SLC27A2 or ACSL1 or ACSL6 or ACSL5 or MEIKIN.
- AMP + arachidonyl-CoA + PPi <=> arachidonate + ATP + CoA in the cytosol. MAR00409 (EC 6.2.1.3), encoded by ACSL4 or ACSBG1 or ACSL3 or ACSBG2 or SLC27A2 or ACSL1 or ACSL6 or ACSL5 or MEIKIN. PMID 8584017, 12525535, 11889465. KEGG R01598; MetaNetX MNXR99183.
- (7Z,10Z,13Z,16Z)-docosatetraenoyl-CoA + AMP + PPi <=> adrenic acid + ATP + CoA in the cytosol. MAR00413 (EC 6.2.1.3), encoded by ACSL4 or ACSBG1 or ACSL3 or ACSBG2 or SLC27A2 or ACSL1 or ACSL6 or ACSL5 or MEIKIN.
- (9Z,12Z,15Z,18Z)-TTA + ATP + CoA <=> (9Z,12Z,15Z,18Z)-tetracosatetraenoyl-CoA + AMP + PPi in the cytosol. MAR00417 (EC 6.2.1.3), encoded by ACSL4 or ACSBG1 or ACSL3 or ACSBG2 or SLC27A2 or ACSL1 or ACSL6 or ACSL5 or MEIKIN.
- (6Z,9Z,12Z,15Z,18Z)-TPA + ATP + CoA <=> (6Z,9Z,12Z,15Z,18Z)-tetracosapentaenoyl-CoA + AMP + PPi in the cytosol. MAR00421 (EC 6.2.1.3), encoded by ACSL4 or ACSBG1 or ACSL3 or ACSBG2 or SLC27A2 or ACSL1 or ACSL6 or ACSL5 or MEIKIN. PMID 10479480, 9784915, 10479480, 9784915.
- (4Z,7Z,10Z,13Z,16Z)-DPA + ATP + CoA <=> (4Z,7Z,10Z,13Z,16Z)-docosapentaenoyl-CoA + AMP + PPi in the cytosol. MAR00425 (EC 6.2.1.3), encoded by ACSL4 or ACSBG1 or ACSL3 or ACSBG2 or SLC27A2 or ACSL1 or ACSL6 or ACSL5 or MEIKIN.
- (11Z,14Z)-eicosadienoic acid + ATP + CoA <=> (11Z,14Z)-eicosadienoyl-CoA + AMP + PPi in the cytosol. MAR00429 (EC 6.2.1.3), encoded by ACSL4 or ACSBG1 or ACSL3 or ACSBG2 or SLC27A2 or ACSL1 or ACSL6 or ACSL5 or MEIKIN.
- (13Z,16Z)-docosadienoic acid + ATP + CoA <=> (13Z,16Z)-docosadienoyl-CoA + AMP + PPi in the cytosol. MAR00433 (EC 6.2.1.3), encoded by ACSL4 or ACSBG1 or ACSL3 or ACSBG2 or SLC27A2 or ACSL1 or ACSL6 or ACSL5 or MEIKIN.
- 10,13,16-docosatrienoyl-CoA + AMP + PPi <=> 10,13,16-docosatriynoic acid + ATP + CoA in the cytosol. MAR00437 (EC 6.2.1.3), encoded by ACSL4 or ACSBG1 or ACSL3 or ACSBG2 or SLC27A2 or ACSL1 or ACSL6 or ACSL5 or MEIKIN.